One subsystem of Generated from BioCyc Pathway/Genome Database (bernardnguyen/RetSynth), a genome-scale metabolic model of an organism or community that the file does not name: 9 reactions.

reaction | equation | compartment | EC | gene rule | PMID
RXN-14443-CPD1F-766/CPD-15286//CPD-15284/ALPHA-GLUCOSE.45. | cyanidin-3-O-beta-D-glucoside + 1-O-malyl-beta-D-glucose => cyanidin 3-O-(6''-O-malyl-beta-D-glucoside) + alpha-D-glucopyranose | CCO-CYTOSOL | 2.3.1.- | - | -
RXN-14443-CPD1F-766/CPD-15286//CPD-15284/GLC.35. | cyanidin-3-O-beta-D-glucoside + 1-O-malyl-beta-D-glucose => cyanidin 3-O-(6''-O-malyl-beta-D-glucoside) + beta-D-glucopyranose | CCO-CYTOSOL | 2.3.1.- | - | -
RXN-14443 | cyanidin-3-O-beta-D-glucoside + 1-O-malyl-beta-D-glucose => cyanidin 3-O-(6''-O-malyl-beta-D-glucoside) + D-glucopyranose | CCO-CYTOSOL | 2.3.1.- | - | -
RXN-14445-CPD-7117/CPD-15286//CPD-15288/ALPHA-GLUCOSE.44. | delphinidin-3-O-beta-D-glucoside + 1-O-malyl-beta-D-glucose => delphinidin 3-O-(6''-O-malyl-beta-D-glucoside) + alpha-D-glucopyranose | CCO-CYTOSOL | 2.3.1.- | - | -
RXN-14445-CPD-7117/CPD-15286//CPD-15288/GLC.34. | delphinidin-3-O-beta-D-glucoside + 1-O-malyl-beta-D-glucose => delphinidin 3-O-(6''-O-malyl-beta-D-glucoside) + beta-D-glucopyranose | CCO-CYTOSOL | 2.3.1.- | - | -
RXN-14445 | delphinidin-3-O-beta-D-glucoside + 1-O-malyl-beta-D-glucose => delphinidin 3-O-(6''-O-malyl-beta-D-glucoside) + D-glucopyranose | CCO-CYTOSOL | 2.3.1.- | - | -
RXN-14444-PELARGONIDIN-3-GLUCOSIDE-CMPD/CPD-15286/PROTON//CPD-15287/ALPHA-GLUCOSE.72. | pelargonidin-3-O-beta-D-glucoside + 1-O-malyl-beta-D-glucose + H+ => pelargonidin 3-O-(6''-O-malyl-beta-D-glucoside) + alpha-D-glucopyranose | CCO-CYTOSOL | 2.3.1.- | - | -
RXN-14444-PELARGONIDIN-3-GLUCOSIDE-CMPD/CPD-15286/PROTON//CPD-15287/GLC.62. | pelargonidin-3-O-beta-D-glucoside + 1-O-malyl-beta-D-glucose + H+ => pelargonidin 3-O-(6''-O-malyl-beta-D-glucoside) + beta-D-glucopyranose | CCO-CYTOSOL | 2.3.1.- | - | -
RXN-14444 | pelargonidin-3-O-beta-D-glucoside + 1-O-malyl-beta-D-glucose + H+ => pelargonidin 3-O-(6''-O-malyl-beta-D-glucoside) + D-glucopyranose | CCO-CYTOSOL | 2.3.1.- | - | -

Subsystem: anthocyanidin 3-malylglucoside biosynthesis (acyl-glucose dependent)